Bacillus subtilis subsp. subtilis str. 168 SEED model (ModelSEED/ProjectNotebooks): Arginine and Ornithine Degradation
Organism: Bacillus subtilis subsp. subtilis str. 168
3 reactions and 4 genes.

1. L-1-Pyrroline-5-carboxylate:NAD+ oxidoreductase (rxn00503), EC 1.5.1.12
   2 H2O + NAD + 1-Pyrroline-5-carboxylate ⇌ NADH + L-Glutamate + H+  (cytosol)
   Genes: (peg.322) or (peg.3784)

2. L-Ornithine:2-oxo-acid aminotransferase (rxn00467), EC 2.6.1.13
   2-Oxoglutarate + Ornithine ⇌ L-Glutamate + L-Glutamate5-semialdehyde  (cytosol)
   Genes: peg.4040

3. L-Arginine amidinohydrolase (rxn00394), EC 3.5.3.1
   H2O + L-Arginine ⇌ Ornithine + Urea  (cytosol)
   Genes: peg.4038